Pantothenate and CoA biosynthesis - Heyndrickxia coagulans DSM 1 = ATCC 7050
KEGG pathway bcoa00770
Organism: Heyndrickxia coagulans DSM 1 = ATCC 7050 (Prokaryotes > Bacteria > Bacilli > Heyndrickxia)
Genes are placed on KEGG's reference pathway by orthology. The organism may not use every step.
Class: Metabolism > Metabolism of cofactors and vitamins

[Pantothenate biosynthesis, valine/L-aspartate => pantothenate (module M00119, complete in this genome)]
(1) L-Valine <=> 3-Methyl-2-oxobutanoic acid. L-Valine + 2-Oxoglutarate <=> 3-Methyl-2-oxobutanoic acid + L-Glutamate (R01214, EC 2.6.1.42). Catalysed by branched-chain amino acid aminotransferase: ilvE (BF29_2164).
(2) 3-Methyl-2-oxobutanoic acid => 2-Dehydropantoate. 5,10-Methylenetetrahydrofolate + 3-Methyl-2-oxobutanoic acid + H2O <=> Tetrahydrofolate + 2-Dehydropantoate (R01226, EC 2.1.2.11). Catalysed by 3-methyl-2-oxobutanoate hydroxymethyltransferase: panB (BF29_582).
(3) 2-Dehydropantoate <=> (R)-Pantoate. (R)-Pantoate + NADP+ <=> 2-Dehydropantoate + NADPH + H+ (R02472, EC 1.1.1.169). Catalysed by 2-dehydropantoate 2-reductase: BF29_1018, BF29_51.
(4) New starting compound: L-Aspartate => beta-Alanine. L-Aspartate <=> beta-Alanine + CO2 (R00489, EC 4.1.1.11). Catalysed by aspartate 1-decarboxylase: panD (BF29_580).
(5) (R)-Pantoate + beta-Alanine => Pantothenate. ATP + (R)-Pantoate + beta-Alanine <=> AMP + Diphosphate + Pantothenate (R02473, EC 6.3.2.1). Catalysed by pantoate--beta-alanine ligase: panC (BF29_581).

[Coenzyme A biosynthesis, pantothenate => CoA (module M00120, complete in this genome)]
(1) Pantothenate => D-4'-Phosphopantothenate. ATP + Pantothenate <=> ADP + D-4'-Phosphopantothenate (R03018, EC 2.7.1.33). Catalysed by type III pantothenate kinase: coaX (BF29_2333).
(2) D-4'-Phosphopantothenate => (R)-4'-Phosphopantothenoyl-L-cysteine. CTP + D-4'-Phosphopantothenate + L-Cysteine <=> CMP + Diphosphate + (R)-4'-Phosphopantothenoyl-L-cysteine (R04231, EC 6.3.2.5). Catalysed by phosphopantothenoylcysteine decarboxylase / phosphopantothenate---cysteine ligase: coaBC (BF29_110).
(3) (R)-4'-Phosphopantothenoyl-L-cysteine => Pantetheine 4'-phosphate. (R)-4'-Phosphopantothenoyl-L-cysteine <=> Pantetheine 4'-phosphate + CO2 (R03269, EC 4.1.1.36). Catalysed by phosphopantothenoylcysteine decarboxylase / phosphopantothenate---cysteine ligase: coaBC.
(4) Pantetheine 4'-phosphate <=> Dephospho-CoA. ATP + Pantetheine 4'-phosphate <=> Diphosphate + Dephospho-CoA (R03035, EC 2.7.7.3). Catalysed by pantetheine-phosphate adenylyltransferase: coaD (BF29_41).
(5) Dephospho-CoA => CoA. ATP + Dephospho-CoA <=> ADP + CoA (R00130, EC 2.7.1.24). Catalysed by dephospho-CoA kinase: coaE (BF29_1034).

[Further reactions]
* 3-Aminopropanal => beta-Alanine. 3-Aminopropanal + NAD+ + H2O <=> beta-Alanine + NADH + H+ (R00904, EC 1.2.1.3). Catalysed by aldehyde dehydrogenase (NAD+): BF29_303.
* CoA + Apo-[acyl-carrier protein] => Acyl-carrier protein + Adenosine 3',5'-bisphosphate. CoA + Apo-[acyl-carrier protein] <=> Adenosine 3',5'-bisphosphate + Acyl-carrier protein (R01625, EC 2.7.8.7). Catalysed by holo-[acyl-carrier protein] synthase: acpS (BF29_1996).
* Pyruvate => (S)-2-Acetolactate. (S)-2-Acetolactate + CO2 <=> 2 Pyruvate (R00226, EC 2.2.1.6). Catalysed by acetolactate synthase I/II/III large subunit: alsS (BF29_1454), ilvB (BF29_1510); acetolactate synthase I/III small subunit: ilvN (BF29_1509).
* (S)-2-Acetolactate => (R)-2,3-Dihydroxy-3-methylbutanoate. (R)-2,3-Dihydroxy-3-methylbutanoate + NADP+ <=> (S)-2-Acetolactate + NADPH + H+ (R04439, EC 1.1.1.86). Catalysed by ketol-acid reductoisomerase: ilvC (BF29_1508).
* (R)-2,3-Dihydroxy-3-methylbutanoate => 3-Methyl-2-oxobutanoic acid. (R)-2,3-Dihydroxy-3-methylbutanoate <=> 3-Methyl-2-oxobutanoic acid + H2O (R04441, EC 4.2.1.9). Catalysed by dihydroxy-acid dehydratase: ilvD (BF29_1511).
* Pantetheine => Pantetheine 4'-phosphate. ATP + Pantetheine <=> ADP + Pantetheine 4'-phosphate (R02971, EC 2.7.1.33). Catalysed by type III pantothenate kinase: coaX.
* N-((R)-Pantothenoyl)-L-cysteine => (R)-4'-Phosphopantothenoyl-L-cysteine. ATP + N-((R)-Pantothenoyl)-L-cysteine <=> ADP + (R)-4'-Phosphopantothenoyl-L-cysteine (R04391, EC 2.7.1.33). Catalysed by type III pantothenate kinase: coaX.

[Modules complete in this genome]
* Valine/isoleucine biosynthesis, pyruvate => valine / 2-oxobutanoate => isoleucine (M00019)
* Pantothenate biosynthesis, valine/L-aspartate => pantothenate (M00119)
* Coenzyme A biosynthesis, pantothenate => CoA (M00120)
